# 2-Oxocarboxylic acid metabolism - Carex rostrata (bottle sedge)
KEGG pathway crot01210
Organism: Carex rostrata (bottle sedge) (Eukaryotes > Plants > Monocots > Sedge family)
The steps and any description are KEGG's general ones. This genome's genes are matched to them by orthology.
Only part of this genome's gene assignments is listed here.
Class: Pathway map

2-Oxocarboxylic acids, also called 2-oxo acids and alpha-keto acids, are the most elementary set of metabolites that includes pyruvate (2-oxopropanoate), 2-oxobutanoate, oxaloacetate (2-oxosuccinate) and 2-oxoglutarate. This diagram illustrates the architecture of chain extension and modification reaction modules for 2-oxocarboxylic acids. The chain extension module RM001 is a tricarboxylic pathway where acetyl-CoA derived carbon is used to extend the chain length by one. The chain modification modules RM002 (including RM032) and RM033, together with a reductive amination step (RC00006 or RC00036), generate basic and branched-chain amino acids, respectively. The modification module RM030 is used in the biosynthesis of glucosinolates, a class of plant secondary metabolites, for conversion to oxime followed by addition of thio-glucose moiety. Furthermore, the chain extension from 2-oxoadipate to 2-oxosuberate is followed by coenzyme B biosynthesis in methonogenic archaea.

Citrate cycle, first carbon oxidation, oxaloacetate => 2-oxoglutarate (module M00010, complete in this genome):
1. Oxaloacetate + Acetyl-CoA => Citrate. Reaction R00351.
2. Citrate => Isocitrate. Citrate <=> cis-Aconitate + H2O (R01325, EC 4.2.1.3). Catalysed by aconitate hydratase: 144551515, ACO2 (144561682). Then: Isocitrate <=> cis-Aconitate + H2O (R01900, EC 4.2.1.3). Catalysed by aconitate hydratase: 144551515, ACO2. Alternatively: Citrate <=> Isocitrate (R01324, EC 4.2.1.3). Catalysed by aconitate hydratase: 144551515, ACO2.
3. Isocitrate => 2-Oxoglutarate. Reaction R01899 then R00268 or R00267 or R00709.

Further reactions:
N-Acetyl-L-glutamate 5-phosphate => N-Acetyl-L-glutamate 5-semialdehyde. N-Acetyl-L-glutamate 5-semialdehyde + Orthophosphate + NADP+ <=> N-Acetyl-L-glutamate 5-phosphate + NADPH + H+ (R03443, EC 1.2.1.38). Catalysed by N-acetyl-gamma-glutamyl-phosphate reductase: 144572374.
N-Acetylornithine => L-Ornithine. N-Acetylornithine + H2O <=> Acetate + L-Ornithine (R00669, EC 3.5.1.16). Catalysed by acetylornithine deacetylase: 144558043.
Links 2-Oxoglutarate + L-Phenylalanine and L-Glutamate + Phenylpyruvate. L-Phenylalanine + 2-Oxoglutarate <=> Phenylpyruvate + L-Glutamate (R00694, EC 2.6.1.1). Catalysed by aspartate aminotransferase, mitochondrial: ASP1 (144571430).
Links 2-Oxoglutarate + L-Tyrosine and L-Glutamate + 3-(4-Hydroxyphenyl)pyruvate. L-Tyrosine + 2-Oxoglutarate <=> 3-(4-Hydroxyphenyl)pyruvate + L-Glutamate (R00734, EC 2.6.1.1). Catalysed by aspartate aminotransferase, mitochondrial: ASP1.
2-Oxoglutarate => Succinyl-CoA. 2-Oxoglutarate + CoA + NAD+ <=> Succinyl-CoA + CO2 + NADH + H+ (R08549, EC 1.2.1.105). Catalysed by dihydrolipoyl dehydrogenase: 144556987.
2-Oxoadipate => Glutaryl-CoA. 2-Oxoadipate + CoA + NAD+ <=> Glutaryl-CoA + CO2 + NADH + H+ (R01933, EC 1.2.1.-). Catalysed by dihydrolipoyl dehydrogenase: 144556987.
Pyruvate => Acetyl-CoA. Pyruvate + CoA + NAD+ <=> Acetyl-CoA + CO2 + NADH + H+ (R00209, EC 1.2.1.104). Catalysed by dihydrolipoyl dehydrogenase: 144556987.
3-Methyl-2-oxobutanoic acid => 2-Methylpropanoyl-CoA. 3-Methyl-2-oxobutanoic acid + CoA + NAD+ <=> 2-Methylpropanoyl-CoA + CO2 + NADH + H+ (R01210, EC 1.2.1.25). Catalysed by 2-oxoisovalerate dehydrogenase E1 component subunit alpha: 144552547; dihydrolipoyl dehydrogenase: 144556987.
(S)-3-Methyl-2-oxopentanoic acid => (S)-2-Methylbutanoyl-CoA. (S)-3-Methyl-2-oxopentanoic acid + CoA + NAD+ <=> (S)-2-Methylbutanoyl-CoA + CO2 + NADH + H+ (R03171, EC 1.2.1.25). Catalysed by 2-oxoisovalerate dehydrogenase E1 component subunit alpha: 144552547; dihydrolipoyl dehydrogenase: 144556987.
Oxaloacetate <=> L-Aspartate. L-Aspartate + 2-Oxoglutarate <=> Oxaloacetate + L-Glutamate (R00355, EC 2.6.1.1). Catalysed by aspartate aminotransferase, mitochondrial: ASP1.
4-Methyl-2-oxopentanoate => 3-Methylbutanoyl-CoA. 4-Methyl-2-oxopentanoate + CoA + NAD+ <=> 3-Methylbutanoyl-CoA + CO2 + NADH + H+ (R01651, EC 1.2.1.25). Catalysed by 2-oxoisovalerate dehydrogenase E1 component subunit alpha: 144552547; dihydrolipoyl dehydrogenase: 144556987.
L-Alanine <=> Pyruvate. L-Alanine + Glyoxylate <=> Pyruvate + Glycine (R00369, EC 2.6.1.44). Catalysed by alanine-glyoxylate transaminase / serine-glyoxylate transaminase / serine-pyruvate transaminase: AGT (144549630).

Modules complete in this genome:
Citrate cycle, first carbon oxidation, oxaloacetate => 2-oxoglutarate (M00010)
